KBase model GCF_000252445.1: Carotenoid biosynthesis
Organism: Deinococcus gobiensis I-0
3 reactions and 1 gene.
The model file names no subsystems; reactions are grouped by the subsystem or pathway that their identifiers have in BiGG, VMH, KEGG or MetaCyc, so a group may be only a fragment of its pathway.

- 2 Geranylgeranyl diphosphate -> PPi + H+ + Prephytoene diphosphate in the cytosol. Geranylgeranyl-diphosphate:geranylgeranyl-diphosphate geranylgeranyltransferase (EC 2.5.1.32, 2.5.1.99), encoded by DGO_RS04475.
- Prephytoene diphosphate -> PPi + H+ + 15-cis-Phytoene in the cytosol. prephytoene diphosphate:geranylgeranyl-diphosphate geranylgeranyltransferase (EC 2.5.1.32), encoded by DGO_RS04475.
- Prephytoene diphosphate -> PPi + H+ + Phytoene in the cytosol. prephytoene diphosphate:geranylgeranyl-diphosphate geranylgeranyltransferase (EC 2.5.1.32), encoded by DGO_RS04475.